Taurine and hypotaurine metabolism in Peptostreptococcus anaerobius (metagenomic species pangenome msp_0935)
Subsystem of Gut microbiome atlas model msp_0935, a genome-scale metabolic model of Peptostreptococcus anaerobius (metagenomic species pangenome msp_0935). It holds 3 reactions.
The model file names no subsystems; reactions are grouped by the subsystem or pathway that their identifiers have in BiGG, VMH, KEGG or MetaCyc, so a group may be only a fragment of its pathway.

- Phosphate + Acetyl-CoA + H+ ⇌ CoA + Acetylphosphate in the cytosol. Acetyl-CoA:orthophosphate acetyltransferase (EC 2.3.1.8), no gene assigned.
- ADP + Acetylphosphate → ATP + Acetate + H+ in the cytosol. ATP:acetate phosphotransferase (EC 2.7.2.1, 2.7.2.15), no gene assigned.
- H+ + Taurine + (5-L-Glutamyl)-peptide ⇌ 5-Glutamyl-taurine + Peptide in the cytosol. (5-Glutamyl)-peptide:amino-acid 5-glutamyltransferase (EC 2.3.2.2), no gene assigned.